Cardiolipin Biosynthesis CL(18:2(9Z,12Z)/20:2(11Z,14Z)/14:0/16:1(9Z)) (SMP0217921)

Organism: Homo sapiens
Category: Metabolite Pathway / Metabolic

Description:
Cardiolipin (CL) is an important component of the inner mitochondrial membrane where it constitutes about 20% of the total lipid composition. It is essential for the optimal function of numerous enzymes that are involved in mitochondrial energy metabolism (Wikipedia). Cardiolipin biosynthesis occurs mainly in the mitochondria, but there also exists an alternative synthesis route for CDP-diacylglycerol that takes place in the endoplasmic reticulum. This second route may supplement this pathway. All membrane-localized enzymes are coloured dark green in the image. First, dihydroxyacetone phosphate (or glycerone phosphate) from glycolysis is used by the cytosolic enzyme glycerol-3-phosphate dehydrogenase [NAD(+)] to synthesize sn-glycerol 3-phosphate. Second, the mitochondrial outer membrane enzyme glycerol-3-phosphate acyltransferase esterifies an acyl-group to the sn-1 position of sn-glycerol 3-phosphate to form 1-acyl-sn-glycerol 3-phosphate (lysophosphatidic acid or LPA). Third, the enzyme 1-acyl-sn-glycerol-3-phosphate acyltransferase converts LPA into phosphatidic acid (PA or 1,2-diacyl-sn-glycerol 3-phosphate) by esterifying an acyl-group to the sn-2 position of the glycerol backbone. PA is then transferred to the inner mitochondrial membrane to continue cardiolipin synthesis. Fourth, magnesium-dependent phosphatidate cytidylyltransferase catalyzes the conversion of PA into CDP-diacylglycerol. Fifth, CDP-diacylglycerol--glycerol-3-phosphate 3-phosphatidyltransferase synthesizes phosphatidylglycerophosphate (PGP). Sixth, phosphatidylglycerophosphatase and protein-tyrosine phosphatase dephosphorylates PGP to form phosphatidylglycerol (PG). Last, cardiolipin synthase catalyzes the synthesis of cardiolipin by transferring a phosphatidyl group from a second CDP-diacylglycerol to PG. It requires a divalent metal cation cofactor.

References:
PMID 16678169, PMID 21173190, PMID 22409430, PMID 18238778, PMID 16460752, PMID 24549054, PMID 7772607, PMID 14702039, PMID 17974005